Arginine and proline metabolism in [Eubacterium] sp. ER2 (metagenomic species pangenome msp_1084)
Subsystem of Gut microbiome atlas model msp_1084, a genome-scale metabolic model of [Eubacterium] sp. ER2 (metagenomic species pangenome msp_1084). It holds 19 reactions.
The model file names no subsystems; reactions are grouped by the subsystem or pathway that their identifiers have in BiGG, VMH, KEGG or MetaCyc, so a group may be only a fragment of its pathway.

1. Agmatine amidinohydrolase (rxn00858), EC 3.5.3.11
   H2O + Agmatine -> Urea + Putrescine  (cytosol)

2. Acetyl-CoA:alkane-alpha,omega-diamine N-acetyltransferase (rxn00855), EC 2.3.1.57
   Acetyl-CoA + Putrescine -> CoA + H+ + N-Acetylputrescine  (cytosol)

3. L-Proline:NAD+ 5-oxidoreductase (rxn00929), EC 1.5.1.2
   NAD + L-Proline <-> NADH + H+ + 1-Pyrroline-5-carboxylate  (cytosol)

4. L-Proline:NADP+ 5-oxidoreductase (rxn00931), EC 1.5.1.2
   NADP + L-Proline <-> NADPH + H+ + 1-Pyrroline-5-carboxylate  (cytosol)

5. L-Proline racemase (rxn00933), EC 5.1.1.4
   L-Proline <-> D-Proline  (cytosol)

6. 5-Aminopentanoate:lipoate oxidoreductase (cyclizing) (rxn02029), EC 1.4.1.12, 1.21.4.1
   H+ + D-Proline + Dihydrolipoate -> 5-Aminopentanoate + Lipoate  (cytosol)

7. N2-Acetyl-L-ornithine:2-oxoglutarate aminotransferase (rxn01637), EC 2.6.1.11
   2-Oxoglutarate + N-Acetylornithine <-> L-Glutamate + 2-Acetamido-5-oxopentanoate  (cytosol)

8. Acetyl-CoA:L-glutamate N-acetyltransferase (rxn00192), EC 2.3.1.1
   Acetyl-CoA + L-Glutamate -> CoA + H+ + N-Acetyl-L-glutamate  (cytosol)

9. N2-Acetyl-L-ornithine:L-glutamate N-acetyltransferase (rxn01636), EC 2.3.1.35
   L-Glutamate + N-Acetylornithine <-> Ornithine + N-Acetyl-L-glutamate  (cytosol)

10. L-Ornithine carboxy-lyase (rxn00470), EC 4.1.1.17
   Ornithine + H+ -> CO2 + Putrescine  (cytosol)

11. Carbamoyl-phosphate:L-ornithine carbamoyltransferase (rxn01019), EC 2.1.3.3
   Ornithine + Carbamoylphosphate -> Phosphate + 2 H+ + Citrulline  (cytosol)

12. L-Arginine,NADPH:oxygen oxidoreductase (nitric-oxide-forming) (rxn14058), EC 1.14.13.39
   3 NADPH + 4 O2 + 2 L-Arginine + 3 H+ <-> 4 H2O + 3 NADP + 2 Citrulline + 2 NO  (cytosol)

13. ATP:N-acetyl-L-glutamate 5-phosphotransferase (rxn01917), EC 2.7.2.8
   ATP + H+ + N-Acetyl-L-glutamate <-> ADP + n-acetylglutamyl-phosphate  (cytosol)

14. N-Acetyl-L-glutamate-5-semialdehyde:NADP+ 5-oxidoreductase (rxn02465), EC 1.2.1.38
   NADP + Phosphate + 2-Acetamido-5-oxopentanoate <-> NADPH + n-acetylglutamyl-phosphate  (cytosol)

15. 4-Guanidinobutanamide amidohydrolase (rxn02275), EC 3.5.1.4
   H2O + 4-Guanidinobutanamide -> NH3 + 4-Guanidinobutanoate  (cytosol)

16. trans-4-Hydroxy-L-proline:NAD+ 5-oxidoreductase (rxn02356), EC 1.5.1.2, 1.5.1.12
   NAD + trans-4-Hydroxy-L-proline <-> NADH + H+ + 3-Hydroxy-L-1-pyrroline-5-carboxylate  (cytosol)

17. trans-4-Hydroxy-L-proline:NADP+ 5-oxidoreductase (rxn02358), EC 1.5.1.2, 1.5.1.12
   NADP + trans-4-Hydroxy-L-proline <-> NADPH + H+ + 3-Hydroxy-L-1-pyrroline-5-carboxylate  (cytosol)

18. trans-L-3-Hydroxyproline hydro-lyase (rxn03037), EC 4.2.1.77
   trans-L-3-Hydroxyproline -> H2O + 1-Pyrroline-2-carboxylate  (cytosol)

19. D-Aspartate:2-oxoglutarate aminotransferase (rxn03426), EC 2.6.1.21
   D-Aspartate + 4-Hydroxy-2-oxoglutarate <-> Oxaloacetate + 4-Hydroxy-L-glutamate  (cytosol)